One subsystem of 459 (emmaatlls/git_repository_emma), a genome-scale metabolic model of an organism or community that the file does not name: 7 reactions and 1 gene.
The model file names no subsystems; reactions are grouped by the subsystem or pathway that their identifiers have in BiGG, VMH, KEGG or MetaCyc, so a group may be only a fragment of its pathway.

1. Levulinate CoA ligase
   4 Oxopentanoate + ATP + CoA -> 4 Oxopentanoyl CoA + AMP + Diphosphate  (cytosol)

2. 4 Oxopentanoyl CoA 4 dehydrogenase (NAD)
   4 Oxopentanoyl CoA + H+ + NADH -> 4 Hydroxypentanoyl CoA + NAD+  (cytosol)
   Genes: FOINLA_03920

3. 4 Hydroxypentanoyl CoA kinase
   4 Hydroxypentanoyl CoA + ATP -> 4 Phosphooxypentanoyl CoA + ADP + H+  (cytosol)

4. 4 (Phosphooxy pentanoyl CoA mutase
   4 Phosphooxypentanoyl CoA -> 3 Pentenoyl CoA + Phosphate  (cytosol)

5. 4 (Phosphooxy pentanoyl CoA mutase
   3 Pentenoyl CoA <-> 2 Pentenoyl CoA  (cytosol)

6. 4 (Phosphooxy pentanoyl CoA mutase
   2 Pentenoyl CoA + H2O -> 3-Hydroxypentoyl-CoA  (cytosol)

7. 4 Oxopentanoyl CoA 4 dehydrogenase (NADP)
   4 Oxopentanoyl CoA + H+ + NADPH -> 4 Hydroxypentanoyl CoA + NADP+  (cytosol)
   Genes: FOINLA_03920

Subsystem: Alternate Carbon, Levulinate Metabolism